One subsystem of AGORA2 Morganella morganii SC01, a genome-scale metabolic model of Morganella morganii SC01, version 2.01: 19 reactions and 16 genes.
Reactions are grouped by the subsystem they have in other AGORA2 strains.

- S-Adenosyl-L-methionine + zymosterol ⇌ S-Adenosyl-L-homocysteine + Fecosterol + H+ in the cytoplasm. S-Adenosyl-L-methionine:zymosterol C-methyltransferase, encoded by C790_RS18315 or WP_004242187.1.
- S-Adenosyl-L-methionine + Cycloartenol ⇌ 24-Methylenecycloartanol + S-Adenosyl-L-homocysteine + H+ in the cytoplasm. S-Adenosyl-L-methionine: Cycloartenol Methyltransferase, encoded by C790_RS18315 or WP_004242187.1.
- Protein N6,N6-dimethyl-L-lysine + S-Adenosyl-L-methionine ⇌ Protein N6,N6,N6-trimethyl-L-lysine + S-Adenosyl-L-homocysteine in the cytoplasm. S-Adenosyl-L-methionine:cytochrome-c-L-lysine N6-methyltransferase, encoded by C790_RS06785.
- S-Adenosyl-L-methionine + Calmodulin L-lysine ⇌ S-Adenosyl-L-homocysteine + Calmodulin N6-methyl-L-lysine + H+ in the cytoplasm. S-Adenosyl-L-methionine:calmodulin-L-lysine N6-methyltransferase, encoded by C790_RS06785.
- S-Adenosyl-L-methionine + Apigenin ⇌ Acacetin + S-Adenosyl-L-homocysteine + H+ in the cytoplasm. S-Adenosyl-L-methionine:5,7,4-trihydroxyflavone 4-O-methyltransferase, encoded by C790_RS01915 or WP_004239097.1.
- Caffeoyl-CoA + Pelargonidin 3,5-di-beta-D-glucoside ⇌ CoA + H+ + Pelargonidin 3-glucoside 5-caffeoylglucoside in the cytoplasm. hydroxycinnamoyl-CoA:anthocyanidin 3,5-diglucoside 5-O-glucoside-6-O-hydroxycinnamoyltransferase, encoded by C790_RS07415.
- Caffeoyl-CoA + Delphinidin 3,5-diglucoside ⇌ CoA + Delphinidin 3-glucoside 5-caffoyl-glucoside + H+ in the cytoplasm. hydroxycinnamoyl-CoA:anthocyanidin 3,5-diglucoside 5-O-glucoside-6-O-hydroxycinnamoyltransferase, encoded by C790_RS07415.
- 4-coumaroyl-CoA(4-) + Pelargonidin 3,5-di-beta-D-glucoside ⇌ Pelargonidin 3-O-beta-D-glucoside 5-O-(6-coumaroyl-beta-D-glucoside) + CoA in the cytoplasm. hydroxycinnamoyl-CoA:anthocyanidin 3,5-diglucoside 5-O-glucoside-6-O-hydroxycinnamoyltransferase, encoded by C790_RS07415.
- 4-coumaroyl-CoA(4-) + Delphinidin 3,5-diglucoside ⇌ Delphinidin 3-O-beta-D-glucoside 5-O-(6-coumaroyl-beta-D-glucoside) + CoA in the cytoplasm. hydroxycinnamoyl-CoA:anthocyanidin 3,5-diglucoside 5-O-glucoside-6-O-hydroxycinnamoyltransferase, encoded by C790_RS07415.
- Caffeoyl-CoA + Cyanin ⇌ Cyanidin 3-glucoside 5-caffeoylglucoside + CoA + H+ in the cytoplasm. hydroxycinnamoyl-CoA:anthocyanidin 3,5-diglucoside 5-O-glucoside-6-O-hydroxycinnamoyltransferase, encoded by C790_RS07415.
- 4-coumaroyl-CoA(4-) + Cyanin ⇌ Cyanidin 3-O-beta-D-glucoside 5-O-(6-coumaroyl-beta-D-glucoside) + CoA in the cytoplasm. hydroxycinnamoyl-CoA:anthocyanidin 3,5-diglucoside 5-O-glucoside-6-O-hydroxycinnamoyltransferase, encoded by C790_RS07415.
- anthranilate + Malonyl-CoA ⇌ CoA + N-Malonylanthranilate in the cytoplasm. Malonyl-CoA:anthranilate N-malonyltransferase, encoded by WP_004242209.1 or C790_RS18465.
- NAD+ + (R)-Mandelate ⇌ Benzoylformate + H+ + NADH in the cytoplasm. (R)-mandelate:NAD+ 2-oxidoreductase, encoded by WP_004240197.1 or WP_004235112.1 or C790_RS07385.
- O2 + Quercetin ⇌ 2-Protocatechoylphloroglucinolcarboxylate + carbon monoxide in the cytoplasm. quercetin:oxygen 2,3-oxidoreductase (decyclizing), encoded by WP_004904581.1.
- H2O + NAD+ + (R)-(+)-Citronellal ⇌ Citronellate + 2 H+ + NADH in the cytoplasm. (R)-(+)-Citronellal:NAD+ Oxidoreductase, encoded by WP_004235112.1 or WP_004240197.1 or C790_RS07385.
- H2O + NAD+ + (S)-3,7-Dimethyloct-6-enal ⇌ Citronellate + 2 H+ + NADH in the cytoplasm. (S)-(-)-Citronellal:NAD+ Oxidoreductase, encoded by WP_004240197.1 or WP_004235112.1 or C790_RS07385.
- trans-Cinnamate + UDPglucose ⇌ trans-Cinnamoyl beta-D-glucoside + UDP in the cytoplasm. UDPglucose:trans-cinnamate beta-D-glucosyltransferase, encoded by WP_004241325.1.
- Violaxanthin ⇌ Neoxanthin in the cytoplasm. violaxanthin-neoxanthin isomerase (epoxide-opening), encoded by C790_RS17960 or WP_004237109.1 or C790_RS15515.
- 9-cis-Neoxanthin ⇌ 9-cis-Violaxanthin in the cytoplasm. violaxanthin-neoxanthin isomerase (epoxide-opening), encoded by WP_004237109.1 or C790_RS15515 or C790_RS17960.

Genes: C790_RS18315, WP_004242187.1, C790_RS06785, C790_RS07415, WP_004242209.1, C790_RS18465, WP_004240197.1, WP_004235112.1, C790_RS07385, WP_004904581.1, C790_RS01915, WP_004239097.1, WP_004241325.1, C790_RS17960, WP_004237109.1, C790_RS15515

Subsystem: Flavonoid, isoflavonoid, and polyphenol metabolism